1502.0 (lanl/friendlyNets): D-Glutamine and D-glutamate metabolism
Organism: Clostridium perfringens
3 reactions and 3 genes.
The model file names no subsystems; reactions are grouped by the subsystem or pathway that their identifiers have in BiGG, VMH, KEGG or MetaCyc, so a group may be only a fragment of its pathway.

1. UDP-N-acetylmuramate:L-alanine ligase (ADP-forming) (rxn02286_c0), EC 6.3.2.8
   UDP-MurNAc + ATP + L-Alanine -> UDP-N-acetylmuramoyl-L-alanine + ADP + Phosphate + H+  (cytosol)
   Genes: WP_049039732.1

2. UDP-N-acetylmuramoyl-L-alanine:D-glutamate ligase(ADP-forming) (rxn02008_c0), EC 6.3.2.9
   D-Glutamate + ATP + UDP-N-acetylmuramoyl-L-alanine -> ADP + Phosphate + H+ + UDP-N-acetylmuramoyl-L-alanyl-D-glutamate  (cytosol)
   Genes: murD

3. glutamate racemase (rxn00193_c0), EC 5.1.1.3
   L-Glutamate <-> D-Glutamate  (cytosol)
   Genes: WP_025648434.1